Carbon fixation pathways in prokaryotes in Tetrapisispora blattae (strain ATCC 34711 / CBS 6284 / DSM 70876 / NBRC 10599 / NRRL Y-10934 / UCD 77-7)
Subsystem of Path2Models BMID000000142127, a genome-scale metabolic model of Tetrapisispora blattae (strain ATCC 34711 / CBS 6284 / DSM 70876 / NBRC 10599 / NRRL Y-10934 / UCD 77-7). It holds 21 reactions and 41 genes.
The model assigns no subsystems; reactions are grouped by the KEGG pathway of their KEGG reaction, so a group may be only a fragment of its pathway. Arrows are two-way because the pipeline did not curate directions.

1. Succinate:CoA ligase (ADP-forming) (MNXR4958_i), EC 6.2.1.4, 6.2.1.5
   ADP + phosphate + succinyl-CoA(5-) <-> CoA + succinate(2-) + ATP  (intracellular)
   Genes: LSC1 [TBLA_0B02220] or LSC2 [TBLA_0C06560]

2. Succinate:(acceptor) oxidoreductase (MNXR55430_i), EC 1.3.5.1, 1.3.99.1
   H(+) + succinate(2-) + FAD <-> H(+) + FADH2 + fumarate(2-)  (intracellular)
   Genes: TBLA0A10080 [TBLA_0A10080] or TIM18 [TBLA_0D00870] or SDH2 [TBLA_0E01400] or TBLA0H00360 [TBLA_0H00360] or SDH4 [TBLA_0H01000]

3. (S)-malate hydro-lyase (fumarate-forming) (MNXR2338_i), EC 4.2.1.2
   H2O + fumarate(2-) <-> (S)-malate  (intracellular)
   Genes: FUM1 [TBLA_0A07130] or TBLA0G01000 [TBLA_0G01000]

4. (S)-malate:NAD+ oxidoreductase (MNXR3464_i), EC 1.1.1.299, 1.1.1.37, 1.1.1.38
   H(+) + NADH(2-) + oxaloacetate <-> NAD(+) + (S)-malate  (intracellular)
   Genes: TBLA0A07800 [TBLA_0A07800] or MDH3 [TBLA_0B09220] or MDH1 [TBLA_0C00860]

5. 5-methyltetrahydrofolate:NAD+ oxidoreductase (MNXR3644_i), EC 1.5.1.20
   H(+) + NADH(2-) + (6R)-5,10-methylenetetrahydrofolate <-> 5-methyltetrahydrofolate(2-) + NAD(+)  (intracellular)
   Genes: MET12 [TBLA_0D02780] or MET13 [TBLA_0F02520]

6. isocitrate hydro-lyase (cis-aconitate-forming) (MNXR30609_i), EC 4.2.1.3
   H2O + cis-aconitate(3-) <-> isocitrate(3-)  (intracellular)
   Genes: ACO1 [TBLA_0B09940] or ACO2 [TBLA_0J00580]

7. Isocitrate:NADP+ oxidoreductase (decarboxylating) (MNXR31729_i), EC 1.1.1.42
   CO(2) + 2-oxoglutarate + NADPH <-> NADP(+) + isocitrate(3-)  (intracellular)
   Genes: IDP1 [TBLA_0A08010] or IDP3 [TBLA_0C01290] or IDH2 [TBLA_0B02240] or IDH1 [TBLA_0B06910]

8. 3-hydroxypropionate:NADP+ oxidoreductase (MNXR8993_i), EC 1.1.1.-, 1.1.1.298
   H(+) + 3-oxopropanoate + NADPH <-> NADP(+) + 3-hydroxypropanoate  (intracellular)
   Genes: ORA1 [TBLA_0D01000]

9. 5,10-methylenetetrahydrofolate:NADP+ oxidoreductase (MNXR3642_i), EC 1.5.1.5
   (6R)-5,10-methylenetetrahydrofolate + NADP(+) <-> (6R)-5,10-methenyltetrahydrofolate + NADPH  (intracellular)
   Genes: ADE3 [TBLA_0B07610] or MIS1 [TBLA_0I02160] or MTD1 [TBLA_0A09280]

10. 5,10-Methenyltetrahydrofolate 5-hydrolase (decyclizing) (MNXR3641_i), EC 3.5.4.9, 6.3.4.3
   H2O + (6R)-5,10-methenyltetrahydrofolate <-> H(+) + 10-formyltetrahydrofolate(2-)  (intracellular)
   Genes: ADE3 [TBLA_0B07610] or MIS1 [TBLA_0I02160]

11. Formate:tetrahydrofolate ligase (ADP-forming) (MNXR2319_i), EC 3.5.4.9, 6.3.4.3
   ATP + formate + (6S)-5,6,7,8-tetrahydrofolate <-> 10-formyltetrahydrofolate(2-) + ADP + phosphate  (intracellular)
   Genes: ADE3 [TBLA_0B07610] or MIS1 [TBLA_0I02160] or TBLA0B09310 [TBLA_0B09310] or ADE8 [TBLA_0D01740]

12. citrate hydro-lyase (cis-aconitate-forming) (MNXR443_i), EC 4.2.1.3, 4.2.1.4
   H2O + cis-aconitate(3-) <-> citrate  (intracellular)
   Genes: ACO1 [TBLA_0B09940] or ACO2 [TBLA_0J00580]

13. acetyl-CoA:oxaloacetate C-acetyltransferase [(pro-S)-carboxymethyl-forming, ADP-phosphorylating] (MNXR389_i), EC 2.3.3.8, 4.1.3.6
   CoA + citrate + ATP <-> acetyl-CoA(4-) + oxaloacetate + ADP + phosphate  (intracellular)
   Genes: CIT3 [TBLA_0C05230] or TBLA0D04320 [TBLA_0D04320]

14. Acetate:CoA ligase (AMP-forming) (MNXR453_i), EC 6.2.1.1
   diphosphate(3-) + AMP + acetyl-CoA(4-) <-> CoA + acetate + ATP  (intracellular)
   Genes: ACS1 [TBLA_0E00720] or ACS2 [TBLA_0H01050]

15. Acetyl-CoA:acetyl-CoA C-acetyltransferase (MNXR341_i), EC 2.3.1.16, 2.3.1.9
   CoA + acetoacetyl-CoA(4-) <-> 2 acetyl-CoA(4-)  (intracellular)
   Genes: ERG10 [TBLA_0A01640]

16. Acetyl-CoA:carbon-dioxide ligase (ADP-forming) (MNXR358_i), EC 6.4.1.2
   H(+) + malonyl-CoA(5-) + ADP + phosphate <-> acetyl-CoA(4-) + ATP + bicarbonate  (intracellular)
   Genes: TBLA0G01810 [TBLA_0G01810]

17. Pyruvate:carbon-dioxide ligase (ADP-forming) (MNXR4112_i), EC 6.4.1.1
   pyruvate + ATP + bicarbonate <-> H(+) + oxaloacetate + ADP + phosphate  (intracellular)
   Genes: PYC2 [TBLA_0A09990]

18. phosphate:oxaloacetate carboxy-lyase (adding phosphate;phosphoenolpyruvate-forming) (MNXR4381_i), EC 4.1.1.31
   H(+) + oxaloacetate + phosphate <-> CO(2) + H2O + phosphoenolpyruvate  (intracellular)
   Genes: PCK1 [TBLA_0E01700]

19. pyruvate:ferredoxin 2-oxidoreductase (CoA-acetylating) (MNXR56605_i), EC 1.2.7.-, 1.2.7.1
   H(+) + CO(2) + reduced ferredoxin + acetyl-CoA(4-) <-> CoA + oxidized ferredoxin + pyruvate  (intracellular)
   Genes: PDB1 [TBLA_0A10000] or LPD1 [TBLA_0D02570] or PDA1 [TBLA_0F03900] or LAT1 [TBLA_0G02660]

20. 2-oxoglutarate:ferredoxin oxidoreductase (decarboxylating) (MNXR3972_i), EC 1.2.7.3
   2 H(+) + CO(2) + 2 reduced ferredoxin + succinyl-CoA(5-) <-> CoA + 2 oxidized ferredoxin + 2-oxoglutarate  (intracellular)
   Genes: LPD1 [TBLA_0D02570] or KGD1 [TBLA_0E03770] or KGD2 [TBLA_0H01250]

21. ATP:pyruvate,water phosphotransferase (MNXR4414_i), EC 2.7.9.2
   H2O + pyruvate + ATP <-> 2 H(+) + AMP + phosphoenolpyruvate + phosphate  (intracellular)
   Genes: TBLA0A04510 [TBLA_0A04510]

Genes: ACS1, ACS2, LSC1, LSC2, FUM1, TBLA0G01000, ACO1, ACO2, TBLA0A07800, MDH3, MDH1, PYC2, ERG10, ORA1, IDP1, IDP3, IDH2, IDH1, TBLA0G01810, MET12, MET13, ADE3, MIS1, MTD1, TBLA0B09310, ADE8, PDB1, LPD1, PDA1, LAT1, CIT3, TBLA0D04320, PCK1, TBLA0A04510, KGD1, KGD2, TBLA0A10080, TIM18, SDH2, TBLA0H00360, SDH4